Pentose phosphate pathway in Limosilactobacillus reuteri
Subsystem of Lactobacillus reuteri strain KLR2001 (Tjmoutinho/Lactobacillus), a genome-scale metabolic model of Limosilactobacillus reuteri. It holds 15 reactions and 22 genes.
The model file names no subsystems; reactions are grouped by the subsystem or pathway that their identifiers have in BiGG, VMH, KEGG or MetaCyc, so a group may be only a fragment of its pathway.

1. ATP:D-ribose 5-phosphotransferase (rxn00772_c), EC 2.7.1.15
   ATP + D-Ribose <=> ADP + H+ + ribose-5-phosphate  (cytosol)
   Genes: 1598_._293_._peg_._1046 or 1598_._293_._peg_._2170

2. ATP:D-ribose-5-phosphate diphosphotransferase (rxn00770_c), EC 2.7.6.1
   ATP + ribose-5-phosphate <=> AMP + H+ + PRPP  (cytosol)
   Genes: 1598_._293_._peg_._1326 or 1598_._293_._peg_._473

3. D-Ribose 1,5-phosphomutase (rxn00778_c), EC 5.4.2.2, 5.4.2.7
   Ribose 1-phosphate <=> ribose-5-phosphate  (cytosol)
   Genes: (1598_._293_._peg_._1163 or 1598_._293_._peg_._1507) or 1598_._293_._peg_._405

4. ATP:2-dehydro-3-deoxy-D-gluconate 6-phosphotransferase (rxn01123_c), EC 2.7.1.178, 2.7.1.45
   ATP + 2-keto-3-deoxygluconate <=> ADP + H+ + 2-Keto-3-deoxy-6-phosphogluconate  (cytosol)
   Genes: 1598_._293_._peg_._1032 or 1598_._293_._peg_._1260

5. ATP:(R)-glycerate 2-phosphotransferase (rxn08647_c), EC 2.7.1.-, 2.7.1.165, 2.7.1.31
   ATP + Glycerate <=> ADP + H+ + 2-Phospho-D-glycerate  (cytosol)
   Genes: 1598_._293_._peg_._203 or 1598_._293_._peg_._208 or 1598_._293_._peg_._258

6. 2-Deoxy-D-ribose 1-phosphate 1,5-phosphomutase (rxn01986_c), EC 5.4.2.7
   deoxyribose-1-phosphate <=> deoxyribose-5-phosphate  (cytosol)
   Genes: 1598_._293_._peg_._1163 or 1598_._293_._peg_._1507

7. 2-deoxy-D-ribose-5-phosphate acetaldehyde-lyase (D-glyceraldehyde-3-phosphate-forming) (rxn00784_c), EC 4.1.2.4
   deoxyribose-5-phosphate <=> Acetaldehyde + Glyceraldehyde3-phosphate  (cytosol)
   Genes: 1598_._293_._peg_._1164

8. Deoxyribokinase (rxn01987_c), EC 2.7.1.15
   ADP + H+ + deoxyribose-5-phosphate <=> ATP + Thyminose  (cytosol)
   Genes: 1598_._293_._peg_._1046 or 1598_._293_._peg_._2170

9. ATP:D-Gluconate 6-phosphotransferase (rxn01275_c), EC 2.7.1.12
   ATP + GLCN <=> ADP + H+ + 6-Phospho-D-gluconate  (cytosol)
   Genes: (1598_._293_._peg_._1459 or 1598_._293_._peg_._1463) or (1598_._293_._peg_._1459 or 1598_._293_._peg_._1463)

10. 6-Phospho-D-gluconate:NADP+ 2-oxidoreductase (decarboxylating) (rxn01115_c), EC 1.1.1.351, 1.1.1.44
   NADP + 6-Phospho-D-gluconate => NADPH + CO2 + D-Ribulose5-phosphate  (cytosol)
   Genes: 1598_._293_._peg_._693

11. D-Ribulose-5-phosphate 3-epimerase (rxn01116_c), EC 5.1.3.1
   D-Ribulose5-phosphate <=> D-Xylulose5-phosphate  (cytosol)
   Genes: 1598_._293_._peg_._1882 or 1598_._293_._peg_._1513

12. D-Xylulose 5-phosphate D-glyceraldehyde-3-phosphate-lyase (adding phosphate; acetyl-phosphate-forming) (rxn01187_c), EC 4.1.2.22, 4.1.2.9
   Phosphate + D-Xylulose5-phosphate => H2O + Glyceraldehyde3-phosphate + Acetylphosphate  (cytosol)
   Genes: 1598_._293_._peg_._316

13. D-ribose-5-phosphate aldose-ketose-isomerase (rxn00777_c), EC 5.3.1.6
   D-Ribulose5-phosphate => ribose-5-phosphate  (cytosol)

14. beta-D-Glucose-6-phosphate:NADP+ 1-oxoreductase (rxn01975_c), EC 1.1.1.49
   NADP + beta-D-Glucose 6-phosphate <=> NADPH + H+ + 6-phospho-D-glucono-1-5-lactone  (cytosol)
   Genes: 1598_._293_._peg_._692

15. 6-Phospho-D-glucono-1,5-lactone lactonohydrolase (rxn01476_c), EC 3.1.1.31
   H2O + 6-phospho-D-glucono-1-5-lactone => H+ + 6-Phospho-D-gluconate  (cytosol)
   Genes: 1598_._293_._peg_._505 or 1598_._293_._peg_._831